Purine synthesis in Escherichia coli DEC12A
Subsystem of AGORA2 Escherichia coli DEC12A, a genome-scale metabolic model of Escherichia coli DEC12A, version 2.01. It holds 13 reactions and 15 genes.

1. adenylsuccinate lyase (ADSL1r), EC 4.3.2.2
   N6-(1,2-Dicarboxyethyl)-AMP <=> AMP + Fumarate  (cytosol)
   Genes: (WP_000423729.1 or BE86_RS18515) or (WP_000423729.1 or BE86_RS18515)

2. adenylosuccinate lyase (ADSL2r), EC 4.3.2.2
   (S)-2-[5-Amino-1-(5-phospho-D-ribosyl)imidazole-4-carboxamido]succinate <=> 5-Amino-1-(5-Phospho-D-ribosyl)imidazole-4-carboxamide + Fumarate  (cytosol)
   Genes: (WP_000423729.1 or BE86_RS18515) or (WP_000423729.1 or BE86_RS18515)

3. Phosphoribosylaminoimidazolecarboxamide Formyltransferase (AICART), EC 2.1.2.3
   10-Formyltetrahydrofolate + 5-Amino-1-(5-Phospho-D-ribosyl)imidazole-4-carboxamide <=> 5-Formamido-1-(5-phospho-D-ribosyl)imidazole-4-carboxamide + 5,6,7,8-Tetrahydrofolate  (cytosol)
   Genes: 868191.3.4677_12.peg

4. IMP Cyclohydrolase (IMPC), EC 2.1.2.3, 3.5.4.10
   Water + IMP <=> 5-Formamido-1-(5-phospho-D-ribosyl)imidazole-4-carboxamide  (cytosol)
   Genes: 868191.3.4677_12.peg

5. Glutamine Phosphoribosyldiphosphate Amidotransferase (GLUPRT), EC 2.4.2.14
   L-glutamine + Water + 5-Phospho-alpha-D-ribose 1-diphosphate => L-glutamate + Diphosphate + 5-Phospho-beta-D-ribosylamine  (cytosol)
   Genes: 868191.3.2796.peg

6. phosphoribosylglycinamide synthetase (PRAGS), EC 6.3.4.13
   ATP + Glycine + 5-Phospho-beta-D-ribosylamine => ADP + N1-(5-Phospho-D-ribosyl)glycinamide + proton + hydrogenphosphate  (cytosol)
   Genes: 868191.3.4676.peg

7. phosphoribosylglycinamide formyltransferase, irreversible (GARFTi), EC 2.1.2.2
   10-Formyltetrahydrofolate + N1-(5-Phospho-D-ribosyl)glycinamide => N2-Formyl-N1-(5-phospho-D-ribosyl)glycinamide + proton + 5,6,7,8-Tetrahydrofolate  (cytosol)
   Genes: 868191.3.2156_4.peg or 868191.3.2992_3.peg

8. Phosphoribosylformylglycinamidine Synthase (PRFGS), EC 6.3.5.3
   ATP + N2-Formyl-N1-(5-phospho-D-ribosyl)glycinamide + L-glutamine + Water => ADP + 2-(Formamido)-N1-(5-phospho-D-ribosyl)acetamidine + L-glutamate + proton + hydrogenphosphate  (cytosol)
   Genes: 868191.3.3058_5_6.peg or 868191.3.3058_5_6.peg or 868191.3.3059_5_6.peg or 868191.3.3059_5_6.peg

9. phosphoribosylaminoimidazole synthase (PRAIS), EC 6.3.3.1
   ATP + 2-(Formamido)-N1-(5-phospho-D-ribosyl)acetamidine => ADP + 5-amino-1-(5-phospho-D-ribosyl)imidazole + 2 proton + hydrogenphosphate  (cytosol)
   Genes: 868191.3.2991_8.peg

10. Phosphoribosylaminoimidazole carboxylase (AIRC4), EC 4.1.1.21
   5-amino-1-(5-phospho-D-ribosyl)imidazole + ATP + Bicarbonate => 5-amino-1-(5-phospho-D-ribosyl)imidazole-4-carboxylate + ADP + proton + hydrogenphosphate  (cytosol)
   Genes: 868191.3.665_9.peg

11. phosphoribosylaminoimidazolesuccinocarboxamide synthase (PRASCSi), EC 6.3.2.6
   5-amino-1-(5-phospho-D-ribosyl)imidazole-4-carboxylate + L-aspartate + ATP => (S)-2-[5-Amino-1-(5-phospho-D-ribosyl)imidazole-4-carboxamido]succinate + ADP + proton + hydrogenphosphate  (cytosol)
   Genes: 868191.3.2965_10.peg

12. GAR transformylase-T (GART), EC 2.1.2.-
   ATP + Formate + N1-(5-Phospho-D-ribosyl)glycinamide => ADP + N2-Formyl-N1-(5-phospho-D-ribosyl)glycinamide + proton + hydrogenphosphate  (cytosol)
   Genes: BE86_RS14970 or WP_000173511.1

13. Insosine Kinase (INSK), EC 2.7.1.73
   ATP + Inosine => ADP + proton + IMP  (cytosol)
   Genes: BE86_RS21950

Genes: WP_000423729.1, BE86_RS18515, 868191.3.4677_12.peg, 868191.3.665_9.peg, 868191.3.2156_4.peg, 868191.3.2992_3.peg, BE86_RS14970, WP_000173511.1, 868191.3.2796.peg, BE86_RS21950, 868191.3.4676.peg, 868191.3.2991_8.peg, 868191.3.2965_10.peg, 868191.3.3058_5_6.peg, 868191.3.3059_5_6.peg